ModelinRefCondition_mgdg184_6_9_12_15_c (bgoli/cbmpy-dev): Oxidative Phosphorylation
Organism: an organism or community that the file does not name
16 reactions.
The model file names no subsystems; reactions are grouped by the subsystem or pathway that their identifiers have in BiGG, VMH, KEGG or MetaCyc, so a group may be only a fragment of its pathway.

- 3 ADP [cytosol] + 3 Phosphate [cytosol] + 14 H+ [periplasm] => 3 ATP [cytosol] + 11 H+ [cytosol] + 3 H2O [cytosol]. ATP synthase (four protons for one ATP) (periplasm) (EC 3.6.3.14), no gene assigned.
- 4 H+ [cytosol] + NADPH [cytosol] + Plastoquinone [thylakoid lumen] => NADP+ [cytosol] + 3 H+ [thylakoid lumen] + Plastoquinol [thylakoid lumen]. NAD(P)H dehydrogenase (plastoquinone-8 & 3 protons) (tilacoide), no gene assigned.
- NAD+ + NADPH => NADH + NADP+ in the cytosol. NAD transhydrogenase (EC 1.6.1.1, 1.6.1.2, 1.6.1.3), no gene assigned.
- H+ + NADPH + Oxidized thioredoxin => NADP+ + Reduced thioredoxin in the cytosol. thioredoxin reductase (NADPH) (EC 1.6.4.5, 1.8.1.9), no gene assigned.
- 4 H+ [cytosol] + NADH [cytosol] + Plastoquinone [thylakoid lumen] => NAD+ [cytosol] + 3 H+ [thylakoid lumen] + Plastoquinol [thylakoid lumen]. NAD(P)H dehydrogenase (plastoquinone-8 & 3 protons) (tilacoide), no gene assigned.
- Ubiquinone-8 [cytosol] + FADH2 [extracellular space] <=> Ubiquinol-8 [cytosol] + FAD [cytosol]. Succinate dehyrdogenase, no gene assigned.
- 3 ADP [cytosol] + 3 Phosphate [cytosol] + 14 H+ [thylakoid lumen] => 3 ATP [cytosol] + 11 H+ [cytosol] + 3 H2O [cytosol]. ATP synthetase(u), no gene assigned.
- H+ [cytosol] + NADH [cytosol] + Plastoquinone [thylakoid lumen] => NAD+ [cytosol] + Plastoquinol [thylakoid lumen]. NADH dehydrogenase 2 (plastoquinone-8) (tilacoide), no gene assigned.
- H+ + NADH + Ubiquinone-8 => NAD+ + Ubiquinol-8 in the cytosol. NADH dehydrogenase (ubiquinone-8 ), no gene assigned.
- 4 H+ [cytosol] + NADPH [cytosol] + Plastoquinone [periplasm] => NADP+ [cytosol] + 3 H+ [periplasm] + Plastoquinol [periplasm]. NAD(P)H dehydrogenase (plastoquinone-8 & 3 protons) (periplasm), no gene assigned.
- 2 H+ [cytosol] + Plastoquinol [periplasm] + 2 Ferricytochrome c6 [periplasm] => 4 H+ [periplasm] + Plastoquinone [periplasm] + 2 Ferrocytochrome c6 [periplasm]. cytochrome b6/f complex periplasm, no gene assigned.
- 4 H+ [cytosol] + 2 Ferrocytochrome c6 [periplasm] + 0.5 O2 [periplasm] => 2 H+ [periplasm] + 2 Ferricytochrome c6 [periplasm] + H2O [periplasm]. cytochrome c oxidase, synechocystis (2 protons), no gene assigned.
- 4 H+ [cytosol] + NADH [cytosol] + Plastoquinone [periplasm] => NAD+ [cytosol] + 3 H+ [periplasm] + Plastoquinol [periplasm]. NAD(P)H dehydrogenase (plastoquinone-8 & 3 protons) (periplasm), no gene assigned.
- Plastoquinol + 0.5 O2 => Plastoquinone + H2O in the periplasm. cytochrome oxidase bd (plastocianine-8_ 2 protons) (periplasm), no gene assigned.
- 2 H+ [cytosol] + 2 Plastocyanin(Cu2+) [periplasm] + Plastoquinol [periplasm] => 4 H+ [periplasm] + 2 Plastocyanin(Cu+) [periplasm] + Plastoquinone [periplasm]. cytochrome b6/f complex periplasm, no gene assigned.
- 4 H+ [cytosol] + 2 Plastocyanin(Cu+) [periplasm] + 0.5 O2 [periplasm] => 2 H+ [periplasm] + 2 Plastocyanin(Cu2+) [periplasm] + H2O [periplasm]. cytochrome c oxidase, synechocystis (2 protons periplasm), no gene assigned.